Fatty acid biosynthesis in an organism or community that the file does not name
Subsystem of iSlop (maureencarey/paradigm), a genome-scale metabolic model of an organism or community that the file does not name. It holds 12 reactions.
The model file names no subsystems; reactions are grouped by the subsystem or pathway that their identifiers have in BiGG, VMH, KEGG or MetaCyc, so a group may be only a fragment of its pathway.

1. CDP-diacylglycerol synthetase (n-C18 1)
   CTP + H+ + 1,2-dioctadec-9-enoyl-sn-glycerol 3-phosphate → CDP-1,2-dioctadec-9-enoylglycerol + Diphosphate  (cytoplasm)
   MetaNetX MNXR97162

2. CDP-diacylglycerol synthetase (n-C18 2)
   CTP + H+ + 1,2-dioctadec-9-12-dienoyl-sn-glycerol 3-phosphate → CDP-1,2-dioctadec-9-12-dienoylglycerol + Diphosphate  (cytoplasm)
   MetaNetX MNXR97163

3. CDP-diacylglycerol synthetase (n-C18 4)
   CTP + H+ + 1,2-dioctadec-6-9-12-15-tetraenoyl-sn-glycerol 3-phosphate → CDP-1,2-dioctadec-6-9-12-15-tetraenoylglycerol + Diphosphate  (cytoplasm)
   MetaNetX MNXR97166

4. Fatty acid  CoA ligase  octadecynoate
   ATP + CoA + Octadecadienoate n C182 → AMP + Octadecynoyl CoA n C182CoA + Diphosphate  (cytoplasm)
   MetaNetX MNXR99174

5. CDP-diacylglycerol synthetase (n-C18 3)
   CTP + H+ + 1,2-dioctadec-6-9-12-trienoyl-sn-glycerol 3-phosphate → CDP-1,2-dioctadec-6-9-12-trienoylglycerol + Diphosphate  (cytoplasm)
   MetaNetX MNXR97164

6. CDP-diacylglycerol synthetase (n-C18 3)
   CTP + H+ + 1,2-dioctadec-9-12-15-trienoyl-sn-glycerol 3-phosphate → CDP-1,2-dioctadec-9-12-15-trienoylglycerol + Diphosphate  (cytoplasm)
   MetaNetX MNXR97165

7. Fatty acyl ACP synthase  n C182ACP   mitochondrial
   5 H+ + Malonyl-[acyl-carrier protein] + 4 NADPH + 2 O2 + Palmitoyl-ACP (n-C16:0ACP) → Acyl carrier protein + CO2 + 5 H2O + 4 NADP+ + Octadecynoyl ACP n C182ACP  (cytoplasm)
   MetaNetX MNXR99408

8. Fatty acyl ACP synthase  n C141ACP   mitochondrial
   Dodecanoyl-ACP (n-C12:0ACP) + 4 H+ + Malonyl-[acyl-carrier protein] + 3 NADPH + O2 → Acyl carrier protein + CO2 + 3 H2O + 3 NADP+ + Cis-tetradec-7-enoyl-[acyl-carrier protein] (n-C14:1)  (cytoplasm)
   MetaNetX MNXR99395

9. Fatty acyl ACP synthase  n C161ACP   mitochondrial
   4 H+ + Malonyl-[acyl-carrier protein] + Myristoyl-ACP (n-C14:0ACP) + 3 NADPH + O2 → Acyl carrier protein + CO2 + 3 H2O + Cis-hexadec-9-enoyl-[acyl-carrier protein] (n-C16:1) + 3 NADP+  (cytoplasm)
   MetaNetX MNXR99401

10. Fatty acyl ACP synthase  n C181ACP   mitochondrial
   4 H+ + Malonyl-[acyl-carrier protein] + 3 NADPH + O2 + Palmitoyl-ACP (n-C16:0ACP) → Acyl carrier protein + CO2 + 3 H2O + 3 NADP+ + Cis-octadec-11-enoyl-[acyl-carrier protein] (n-C18:1)  (cytoplasm)
   MetaNetX MNXR99407

11. Fatty acyl ACP synthase  n C80ACP   mitochondrial  lumped reaction
   Acetyl-ACP + 9 H+ + 3 Malonyl-[acyl-carrier protein] + 6 NADPH → 3 Acyl carrier protein + 3 CO2 + 3 H2O + 6 NADP+ + Octanoyl-ACP (n-C8:0ACP)  (cytoplasm)
   MetaNetX MNXR99413

12. Fatty acyl ACP synthase  n C100ACP   mitochondrial
   3 H+ + Malonyl-[acyl-carrier protein] + 2 NADPH + Octanoyl-ACP (n-C8:0ACP) → Acyl carrier protein + CO2 + Decanoyl-ACP (n-C10:0ACP) + H2O + 2 NADP+  (cytoplasm)
   MetaNetX MNXR99384